Cardiolipin Biosynthesis CL(10:0/a-13:0/14:0/17:0) (SMP0179161)

Organism: Homo sapiens
Category: Metabolic

Description
Cardiolipin (CL) is an important component of the inner mitochondrial membrane where it constitutes about 20% of the total lipid composition. It is essential for the optimal function of numerous enzymes that are involved in mitochondrial energy metabolism (Wikipedia). Cardiolipin biosynthesis occurs mainly in the mitochondria, but there also exists an alternative synthesis route for CDP-diacylglycerol that takes place in the endoplasmic reticulum. This second route may supplement this pathway. All membrane-localized enzymes are coloured dark green in the image. First, dihydroxyacetone phosphate (or glycerone phosphate) from glycolysis is used by the cytosolic enzyme glycerol-3-phosphate dehydrogenase [NAD(+)] to synthesize sn-glycerol 3-phosphate. Second, the mitochondrial outer membrane enzyme glycerol-3-phosphate acyltransferase esterifies an acyl-group to the sn-1 position of sn-glycerol 3-phosphate to form 1-acyl-sn-glycerol 3-phosphate (lysophosphatidic acid or LPA). Third, the enzyme 1-acyl-sn-glycerol-3-phosphate acyltransferase converts LPA into phosphatidic acid (PA or 1,2-diacyl-sn-glycerol 3-phosphate) by esterifying an acyl-group to the sn-2 position of the glycerol backbone. PA is then transferred to the inner mitochondrial membrane to continue cardiolipin synthesis. Fourth, magnesium-dependent phosphatidate cytidylyltransferase catalyzes the conversion of PA into CDP-diacylglycerol. Fifth, CDP-diacylglycerol--glycerol-3-phosphate 3-phosphatidyltransferase synthesizes phosphatidylglycerophosphate (PGP). Sixth, phosphatidylglycerophosphatase and protein-tyrosine phosphatase dephosphorylates PGP to form phosphatidylglycerol (PG). Last, cardiolipin synthase catalyzes the synthesis of cardiolipin by transferring a phosphatidyl group from a second CDP-diacylglycerol to PG. It requires a divalent metal cation cofactor.

References
PMID 16678169, PMID 21173190, PMID 22409430, PMID 18238778, PMID 16460752, PMID 24549054, PMID 7772607, PMID 14702039, PMID 17974005